Pathway: Biosynthesis of secondary metabolites - Stenotrophomonas cyclobalanopsidis (part 1 of 2)
KEGG pathway scyc01110
Organism: Stenotrophomonas cyclobalanopsidis (Prokaryotes > Bacteria > other Gammaproteobacteria > Stenotrophomonas)
Genes are placed on KEGG's reference pathway by orthology. The organism may not use every step.
Only part of this genome's gene assignments is listed here.
Class: Pathway map

Heme biosynthesis, plants and bacteria, glutamate => heme (module M00121, complete in this genome)
Step 1: L-Glutamate <=> L-Glutamyl-tRNA(Glu). tRNA(Glu) + L-Glutamate + ATP <=> L-Glutamyl-tRNA(Glu) + Diphosphate + AMP (R05578, EC 6.1.1.17). Catalysed by glutamyl-tRNA synthetase: gltX (AB1723_02200).
Step 2: L-Glutamyl-tRNA(Glu) <=> (S)-4-Amino-5-oxopentanoate. L-Glutamyl-tRNA(Glu) + NADPH + H+ <=> (S)-4-Amino-5-oxopentanoate + tRNA(Glu) + NADP+ (R04109, EC 1.2.1.70). Catalysed by glutamyl-tRNA reductase: hemA (AB1723_19170).
Step 3: (S)-4-Amino-5-oxopentanoate <=> 5-Aminolevulinate. 5-Aminolevulinate <=> (S)-4-Amino-5-oxopentanoate (R02272, EC 5.4.3.8). Catalysed by glutamate-1-semialdehyde 2,1-aminomutase: hemL (AB1723_11230).
Step 4: 5-Aminolevulinate <=> Porphobilinogen. 2 5-Aminolevulinate <=> Porphobilinogen + 2 H2O (R00036, EC 4.2.1.24). Catalysed by porphobilinogen synthase: hemB (AB1723_14265).
Step 5: Porphobilinogen <=> Hydroxymethylbilane. 4 Porphobilinogen + H2O <=> Hydroxymethylbilane + 4 Ammonia (R00084, EC 2.5.1.61). Catalysed by hydroxymethylbilane synthase: hemC (AB1723_12435).
Step 6: Hydroxymethylbilane <=> Uroporphyrinogen III. Hydroxymethylbilane <=> Uroporphyrinogen III + H2O (R03165, EC 4.2.1.75). Catalysed by uroporphyrinogen-III synthase: AB1723_16100.
Step 7: Uroporphyrinogen III <=> Coproporphyrinogen III. Uroporphyrinogen III <=> Coproporphyrinogen III + 4 CO2 (R03197, EC 4.1.1.37). Catalysed by uroporphyrinogen decarboxylase: hemE (AB1723_09955).
Step 8: Coproporphyrinogen III <=> Protoporphyrinogen IX. Coproporphyrinogen III + Oxygen <=> Protoporphyrinogen IX + 2 CO2 + 2 H2O (R03220, EC 1.3.3.3). Catalysed by coproporphyrinogen III oxidase: hemF (AB1723_14635). Alternatively: Coproporphyrinogen III + 2 S-Adenosyl-L-methionine <=> Protoporphyrinogen IX + 2 CO2 + 2 L-Methionine + 2 5'-Deoxyadenosine (R06895, EC 1.3.98.3). Catalysed by oxygen-independent coproporphyrinogen III oxidase: hemN (AB1723_03280).
Step 9: Protoporphyrinogen IX => Protoporphyrin. Reaction R03222 or R09489 or R12605.
Step 10: Protoporphyrin <=> Heme. Protoporphyrin + Fe2+ <=> Heme + 2 H+ (R00310, EC 4.98.1.1). Catalysed by protoporphyrin/coproporphyrin ferrochelatase: hemH (AB1723_14890).

Histidine biosynthesis, PRPP => histidine (module M00026, complete in this genome)
Step 1: 5-Phospho-alpha-D-ribose 1-diphosphate <=> 1-(5-Phospho-D-ribosyl)-ATP. 1-(5-Phospho-D-ribosyl)-ATP + Diphosphate <=> ATP + 5-Phospho-alpha-D-ribose 1-diphosphate (R01071, EC 2.4.2.17). Catalysed by ATP phosphoribosyltransferase: hisG (AB1723_04740).
Step 2: 1-(5-Phospho-D-ribosyl)-ATP <=> Phosphoribosyl-AMP. 1-(5-Phospho-D-ribosyl)-ATP + H2O <=> Phosphoribosyl-AMP + Diphosphate (R04035, EC 3.6.1.31). Catalysed by phosphoribosyl-AMP cyclohydrolase / phosphoribosyl-ATP pyrophosphohydrolase: hisIE (AB1723_04775).
Step 3: Phosphoribosyl-AMP <=> 5-(5-Phospho-D-ribosylaminoformimino)-1-(5-phosphoribosyl)-imidazole-4-carboxamide. Phosphoribosyl-AMP + H2O <=> 5-(5-Phospho-D-ribosylaminoformimino)-1-(5-phosphoribosyl)-imidazole-4-carboxamide (R04037, EC 3.5.4.19). Catalysed by phosphoribosyl-AMP cyclohydrolase / phosphoribosyl-ATP pyrophosphohydrolase: hisIE.
Step 4: 5-(5-Phospho-D-ribosylaminoformimino)-1-(5-phosphoribosyl)-imidazole-4-carboxamide <=> N-(5'-Phospho-D-1'-ribulosylformimino)-5-amino-1-(5''-phospho-D-ribosyl)-4-imidazolecarboxamide (R04640, EC 5.3.1.16). Catalysed by phosphoribosylformimino-5-aminoimidazole carboxamide ribotide isomerase: hisA (AB1723_04765).
Step 5: N-(5'-Phospho-D-1'-ribulosylformimino)-5-amino-1-(5''-phospho-D-ribosyl)-4-imidazolecarboxamide <=> D-erythro-1-(Imidazol-4-yl)glycerol 3-phosphate. N-(5'-Phospho-D-1'-ribulosylformimino)-5-amino-1-(5''-phospho-D-ribosyl)-4-imidazolecarboxamide + L-Glutamine <=> D-erythro-1-(Imidazol-4-yl)glycerol 3-phosphate + 1-(5'-Phosphoribosyl)-5-amino-4-imidazolecarboxamide + L-Glutamate (R04558, EC 4.3.2.10). Catalysed by imidazole glycerol-phosphate synthase subunit HisF: hisF (AB1723_04770); imidazole glycerol-phosphate synthase subunit HisH: hisH (AB1723_04760).
Step 6: D-erythro-1-(Imidazol-4-yl)glycerol 3-phosphate <=> 3-(Imidazol-4-yl)-2-oxopropyl phosphate. D-erythro-1-(Imidazol-4-yl)glycerol 3-phosphate <=> 3-(Imidazol-4-yl)-2-oxopropyl phosphate + H2O (R03457, EC 4.2.1.19). Catalysed by imidazoleglycerol-phosphate dehydratase / histidinol-phosphatase: hisB (AB1723_04755).
Step 7: 3-(Imidazol-4-yl)-2-oxopropyl phosphate <=> L-Histidinol phosphate. Reaction R03243.
Step 8: L-Histidinol phosphate <=> L-Histidinol. L-Histidinol phosphate + H2O <=> L-Histidinol + Orthophosphate (R03013, EC 3.1.3.15). Catalysed by imidazoleglycerol-phosphate dehydratase / histidinol-phosphatase: hisB.
Step 9: L-Histidinol <=> L-Histidinal. L-Histidinol + NAD+ <=> L-Histidinal + NADH + H+ (R03012, EC 1.1.1.23). Catalysed by histidinol dehydrogenase: hisD (AB1723_04745).
Step 10: L-Histidinal <=> L-Histidine. L-Histidinal + H2O + NAD+ <=> L-Histidine + NADH + H+ (R01163, EC 1.1.1.23). Catalysed by histidinol dehydrogenase: hisD.

C5 isoprenoid biosynthesis, non-mevalonate pathway (module M00096, complete in this genome)
Step 1: D-Glyceraldehyde 3-phosphate + Pyruvate <=> 1-Deoxy-D-xylulose 5-phosphate. Pyruvate + D-Glyceraldehyde 3-phosphate <=> 1-Deoxy-D-xylulose 5-phosphate + CO2 (R05636, EC 2.2.1.7). Catalysed by 1-deoxy-D-xylulose-5-phosphate synthase: dxs (AB1723_08520).
Step 2: 1-Deoxy-D-xylulose 5-phosphate <=> 2-C-Methyl-D-erythritol 4-phosphate. Reaction R05688.
Step 3: 2-C-Methyl-D-erythritol 4-phosphate <=> 4-(Cytidine 5'-diphospho)-2-C-methyl-D-erythritol. 2-C-Methyl-D-erythritol 4-phosphate + CTP <=> 4-(Cytidine 5'-diphospho)-2-C-methyl-D-erythritol + Diphosphate (R05633, EC 2.7.7.60). Catalysed by 2-C-methyl-D-erythritol 4-phosphate cytidylyltransferase: ispD (AB1723_03410).
Step 4: 4-(Cytidine 5'-diphospho)-2-C-methyl-D-erythritol <=> 2-Phospho-4-(cytidine 5'-diphospho)-2-C-methyl-D-erythritol. 4-(Cytidine 5'-diphospho)-2-C-methyl-D-erythritol + ATP <=> 2-Phospho-4-(cytidine 5'-diphospho)-2-C-methyl-D-erythritol + ADP (R05634, EC 2.7.1.148). Catalysed by 4-diphosphocytidyl-2-C-methyl-D-erythritol kinase: ispE (AB1723_19185).
Step 5: 2-Phospho-4-(cytidine 5'-diphospho)-2-C-methyl-D-erythritol <=> 2-C-Methyl-D-erythritol 2,4-cyclodiphosphate. 2-Phospho-4-(cytidine 5'-diphospho)-2-C-methyl-D-erythritol <=> 2-C-Methyl-D-erythritol 2,4-cyclodiphosphate + CMP (R05637, EC 4.6.1.12). Catalysed by 2-C-methyl-D-erythritol 2,4-cyclodiphosphate synthase: ispF (AB1723_03415).
Step 6: 2-C-Methyl-D-erythritol 2,4-cyclodiphosphate <=> 1-Hydroxy-2-methyl-2-butenyl 4-diphosphate. 2-C-Methyl-D-erythritol 2,4-cyclodiphosphate + 2 Reduced ferredoxin <=> 1-Hydroxy-2-methyl-2-butenyl 4-diphosphate + H2O + 2 Oxidized ferredoxin (R08689, EC 1.17.7.1). Catalysed by (E)-4-hydroxy-3-methylbut-2-enyl-diphosphate synthase: ispG (AB1723_03695). Alternatively: 1-Hydroxy-2-methyl-2-butenyl 4-diphosphate + H2O + Oxidized flavodoxin <=> 2-C-Methyl-D-erythritol 2,4-cyclodiphosphate + Reduced flavodoxin (R10859, EC 1.17.7.3). Catalysed by (E)-4-hydroxy-3-methylbut-2-enyl-diphosphate synthase: ispG.
Step 7: 1-Hydroxy-2-methyl-2-butenyl 4-diphosphate <=> Isopentenyl diphosphate. 1-Hydroxy-2-methyl-2-butenyl 4-diphosphate + 2 Reduced ferredoxin + 2 H+ <=> Isopentenyl diphosphate + 2 Oxidized ferredoxin + H2O (R05884, EC 1.17.7.4). Catalysed by 4-hydroxy-3-methylbut-2-en-1-yl diphosphate reductase: ispH (AB1723_01735).
Step 8: Isopentenyl diphosphate <=> Dimethylallyl diphosphate (R01123, EC 5.3.3.2). Catalysed by isopentenyl-diphosphate Delta-isomerase: fni (AB1723_15345).

Valine/isoleucine biosynthesis, pyruvate => valine / 2-oxobutanoate => isoleucine (module M00019, complete in this genome)
Step 1: Pyruvate <=> (S)-2-Acetolactate. Reaction R00226.
Step 2: (S)-2-Acetolactate <=> 3-Hydroxy-3-methyl-2-oxobutanoic acid (R05071, EC 1.1.1.86). Catalysed by ketol-acid reductoisomerase: ilvC (AB1723_11405).
Step 3: 3-Hydroxy-3-methyl-2-oxobutanoic acid <=> (R)-2,3-Dihydroxy-3-methylbutanoate. (R)-2,3-Dihydroxy-3-methylbutanoate + NADP+ <=> 3-Hydroxy-3-methyl-2-oxobutanoic acid + NADPH + H+ (R04440, EC 1.1.1.86). Catalysed by ketol-acid reductoisomerase: ilvC.
- Alternative to steps 2-3: (S)-2-Acetolactate => (R)-2,3-Dihydroxy-3-methylbutanoate. (R)-2,3-Dihydroxy-3-methylbutanoate + NADP+ <=> (S)-2-Acetolactate + NADPH + H+ (R04439, EC 1.1.1.86). Catalysed by ketol-acid reductoisomerase: ilvC.
Step 4: (R)-2,3-Dihydroxy-3-methylbutanoate <=> 3-Methyl-2-oxobutanoic acid. (R)-2,3-Dihydroxy-3-methylbutanoate <=> 3-Methyl-2-oxobutanoic acid + H2O (R04441, EC 4.2.1.9). Catalysed by dihydroxy-acid dehydratase: ilvD (AB1723_14200).
Step 5: 3-Methyl-2-oxobutanoic acid <=> L-Valine. Reaction R01214.
Step 6: New starting compound: 2-Oxobutanoate <=> (S)-2-Aceto-2-hydroxybutanoate. Reaction R08648.
Step 7: (S)-2-Aceto-2-hydroxybutanoate <=> (R)-3-Hydroxy-3-methyl-2-oxopentanoate (R05069, EC 1.1.1.86). Catalysed by ketol-acid reductoisomerase: ilvC.
Step 8: (R)-3-Hydroxy-3-methyl-2-oxopentanoate <=> (R)-2,3-Dihydroxy-3-methylpentanoate. (R)-2,3-Dihydroxy-3-methylpentanoate + NADP+ <=> (R)-3-Hydroxy-3-methyl-2-oxopentanoate + NADPH + H+ (R05068, EC 1.1.1.86). Catalysed by ketol-acid reductoisomerase: ilvC.
Step 9: (R)-2,3-Dihydroxy-3-methylpentanoate <=> (S)-3-Methyl-2-oxopentanoic acid. (R)-2,3-Dihydroxy-3-methylpentanoate <=> (S)-3-Methyl-2-oxopentanoic acid + H2O (R05070, EC 4.2.1.9). Catalysed by dihydroxy-acid dehydratase: ilvD.
Step 10: (S)-3-Methyl-2-oxopentanoic acid <=> L-Isoleucine. Reaction R02199.

Shikimate pathway, phosphoenolpyruvate + erythrose-4P => chorismate (module M00022, complete in this genome)
Step 1: Phosphoenolpyruvate + D-Erythrose 4-phosphate <=> 2-Dehydro-3-deoxy-D-arabino-heptonate 7-phosphate. Phosphoenolpyruvate + D-Erythrose 4-phosphate + H2O <=> 2-Dehydro-3-deoxy-D-arabino-heptonate 7-phosphate + Orthophosphate (R01826, EC 2.5.1.54). Catalysed by 3-deoxy-7-phosphoheptulonate synthase: AB1723_12790.
Step 2: 2-Dehydro-3-deoxy-D-arabino-heptonate 7-phosphate <=> 3-Dehydroquinate. 2-Dehydro-3-deoxy-D-arabino-heptonate 7-phosphate <=> 3-Dehydroquinate + Orthophosphate (R03083, EC 4.2.3.4). Catalysed by 3-dehydroquinate synthase: aroB (AB1723_09945).
Step 3: 3-Dehydroquinate <=> 3-Dehydroshikimate. 3-Dehydroquinate <=> 3-Dehydroshikimate + H2O (R03084, EC 4.2.1.10). Catalysed by 3-dehydroquinate dehydratase II: aroQ (AB1723_12920).
Step 4: 3-Dehydroshikimate <=> Shikimate. Shikimate + NADP+ <=> 3-Dehydroshikimate + NADPH + H+ (R02413, EC 1.1.1.25). Catalysed by shikimate dehydrogenase: aroE (AB1723_14250).
Step 5: Shikimate <=> Shikimate 3-phosphate. Reaction R02412.
Step 6: Shikimate 3-phosphate <=> 5-O-(1-Carboxyvinyl)-3-phosphoshikimate. Phosphoenolpyruvate + Shikimate 3-phosphate <=> Orthophosphate + 5-O-(1-Carboxyvinyl)-3-phosphoshikimate (R03460, EC 2.5.1.19). Catalysed by 3-phosphoshikimate 1-carboxyvinyltransferase: aroA (AB1723_07405).
Step 7: 5-O-(1-Carboxyvinyl)-3-phosphoshikimate <=> Chorismate. 5-O-(1-Carboxyvinyl)-3-phosphoshikimate <=> Chorismate + Orthophosphate (R01714, EC 4.2.3.5). Catalysed by chorismate synthase: aroC (AB1723_08900).

Riboflavin biosynthesis, plants and bacteria, GTP => riboflavin/FMN/FAD (module M00125, complete in this genome)
Step 1: GTP <=> 2,5-Diamino-6-(5-phospho-D-ribosylamino)pyrimidin-4(3H)-one. GTP + 4 H2O <=> Formate + 2,5-Diamino-6-(5-phospho-D-ribosylamino)pyrimidin-4(3H)-one + 2 Orthophosphate (R00425, EC 3.5.4.25). Catalysed by GTP cyclohydrolase II: ribA (AB1723_12625); 3,4-dihydroxy 2-butanone 4-phosphate synthase / GTP cyclohydrolase II: ribB (AB1723_18560).
Step 2: 2,5-Diamino-6-(5-phospho-D-ribosylamino)pyrimidin-4(3H)-one <=> 5-Amino-6-(5'-phosphoribosylamino)uracil. 2,5-Diamino-6-(5-phospho-D-ribosylamino)pyrimidin-4(3H)-one + H2O <=> 5-Amino-6-(5'-phosphoribosylamino)uracil + Ammonia (R03459, EC 3.5.4.26). Catalysed by diaminohydroxyphosphoribosylaminopyrimidine deaminase / 5-amino-6-(5-phosphoribosylamino)uracil reductase: ribD (AB1723_18395).
Step 3: 5-Amino-6-(5'-phosphoribosylamino)uracil <=> 5-Amino-6-(5'-phospho-D-ribitylamino)uracil. 5-Amino-6-(5'-phospho-D-ribitylamino)uracil + NADP+ <=> 5-Amino-6-(5'-phosphoribosylamino)uracil + NADPH + H+ (R03458, EC 1.1.1.193). Catalysed by diaminohydroxyphosphoribosylaminopyrimidine deaminase / 5-amino-6-(5-phosphoribosylamino)uracil reductase: ribD.
Step 4: 5-Amino-6-(5'-phospho-D-ribitylamino)uracil <=> 5-Amino-6-(1-D-ribitylamino)uracil. 5-Amino-6-(5'-phospho-D-ribitylamino)uracil + H2O <=> 5-Amino-6-(1-D-ribitylamino)uracil + Orthophosphate (R07280, EC 3.1.3.104). Catalysed by FMN hydrolase / 5-amino-6-(5-phospho-D-ribitylamino)uracil phosphatase: AB1723_16895.
Step 5: New starting compound: D-Ribulose 5-phosphate <=> L-3,4-Dihydroxybutan-2-one 4-phosphate. D-Ribulose 5-phosphate <=> L-3,4-Dihydroxybutan-2-one 4-phosphate + Formate (R07281, EC 4.1.99.12). Catalysed by 3,4-dihydroxy 2-butanone 4-phosphate synthase / GTP cyclohydrolase II: ribB.
Step 6: 5-Amino-6-(1-D-ribitylamino)uracil + L-3,4-Dihydroxybutan-2-one 4-phosphate <=> 6,7-Dimethyl-8-(D-ribityl)lumazine. 5-Amino-6-(1-D-ribitylamino)uracil + L-3,4-Dihydroxybutan-2-one 4-phosphate <=> 6,7-Dimethyl-8-(D-ribityl)lumazine + 2 H2O + Orthophosphate (R04457, EC 2.5.1.78). Catalysed by 6,7-dimethyl-8-ribityllumazine synthase: ribH (AB1723_18565).
Step 7: 6,7-Dimethyl-8-(D-ribityl)lumazine <=> Riboflavin. Reaction R00066.
Step 8: Riboflavin <=> FMN. Reaction R00549.
Step 9: FMN <=> FAD. Reaction R00161.

Tryptophan biosynthesis, chorismate => tryptophan (module M00023, complete in this genome)
Step 1: Chorismate <=> Anthranilate. Chorismate + Ammonia <=> Anthranilate + Pyruvate + H2O (R00985, EC 4.1.3.27). Catalysed by anthranilate synthase component I: trpE (AB1723_13405). Alternatively: Chorismate + L-Glutamine <=> Anthranilate + Pyruvate + L-Glutamate (R00986, EC 4.1.3.27). Catalysed by anthranilate synthase component I: trpE.
Step 2: Anthranilate <=> N-(5-Phospho-D-ribosyl)anthranilate. Reaction R01073.
Step 3: N-(5-Phospho-D-ribosyl)anthranilate <=> 1-(2-Carboxyphenylamino)-1-deoxy-D-ribulose 5-phosphate (R03509, EC 5.3.1.24). Catalysed by phosphoribosylanthranilate isomerase: AB1723_08870.
Step 4: 1-(2-Carboxyphenylamino)-1-deoxy-D-ribulose 5-phosphate <=> Indoleglycerol phosphate. 1-(2-Carboxyphenylamino)-1-deoxy-D-ribulose 5-phosphate <=> Indoleglycerol phosphate + CO2 + H2O (R03508, EC 4.1.1.48). Catalysed by indole-3-glycerol phosphate synthase: trpC (AB1723_13385).
Step 5: Indoleglycerol phosphate <=> L-Tryptophan. L-Serine + Indoleglycerol phosphate <=> L-Tryptophan + D-Glyceraldehyde 3-phosphate + H2O (R02722, EC 4.2.1.20). Catalysed by tryptophan synthase alpha chain: trpA (AB1723_08845); tryptophan synthase beta chain: trpB (AB1723_08855).

Glyoxylate cycle (module M00012, complete in this genome)
Step 1: Acetyl-CoA + Oxaloacetate <=> Citrate. Citrate + CoA <=> Acetyl-CoA + H2O + Oxaloacetate (R00351, EC 2.3.3.5). Catalysed by 2-methylcitrate synthase: prpC (AB1723_09910).
Step 2: Citrate <=> cis-Aconitate. Citrate <=> cis-Aconitate + H2O (R01325, EC 4.2.1.3). Catalysed by aconitate hydratase 2 / 2-methylisocitrate dehydratase: acnB (AB1723_05105); aconitate hydratase A / 2-methylisocitrate dehydratase: acnA (AB1723_05070).
Step 3: cis-Aconitate <=> Isocitrate. Isocitrate <=> cis-Aconitate + H2O (R01900, EC 4.2.1.3). Catalysed by aconitate hydratase 2 / 2-methylisocitrate dehydratase: acnB; aconitate hydratase A / 2-methylisocitrate dehydratase: acnA.
Step 4: Isocitrate <=> Glyoxylate. Isocitrate <=> Succinate + Glyoxylate (R00479, EC 4.1.3.1). Catalysed by isocitrate/methylisocitrate lyase: aceA (AB1723_16410).
Step 5: Acetyl-CoA + Glyoxylate <=> (S)-Malate. (S)-Malate + CoA <=> Acetyl-CoA + H2O + Glyoxylate (R00472, EC 2.3.3.9). Catalysed by malate synthase: aceB (AB1723_16405).
Step 6: (S)-Malate <=> Oxaloacetate. Reaction R00342.

Pantothenate biosynthesis, valine/L-aspartate => pantothenate (module M00119, complete in this genome)
Step 1: L-Valine <=> 3-Methyl-2-oxobutanoic acid. Reaction R01214.
Step 2: 3-Methyl-2-oxobutanoic acid <=> 2-Dehydropantoate. 5,10-Methylenetetrahydrofolate + 3-Methyl-2-oxobutanoic acid + H2O <=> Tetrahydrofolate + 2-Dehydropantoate (R01226, EC 2.1.2.11). Catalysed by 3-methyl-2-oxobutanoate hydroxymethyltransferase: panB (AB1723_03665).
Step 3: 2-Dehydropantoate <=> (R)-Pantoate. (R)-Pantoate + NADP+ <=> 2-Dehydropantoate + NADPH + H+ (R02472, EC 1.1.1.169). Catalysed by 2-dehydropantoate 2-reductase: panE (AB1723_14400).
Step 4: New starting compound: L-Aspartate <=> beta-Alanine. L-Aspartate <=> beta-Alanine + CO2 (R00489, EC 4.1.1.11). Catalysed by aspartate 1-decarboxylase: panD (AB1723_03675).
Step 5: (R)-Pantoate + beta-Alanine <=> Pantothenate. ATP + (R)-Pantoate + beta-Alanine <=> AMP + Diphosphate + Pantothenate (R02473, EC 6.3.2.1). Catalysed by pantoate--beta-alanine ligase: panC (AB1723_03670).

dTDP-L-Rha biosynthesis, Glc-1P => dTDP-L-Rha (module M00793, complete in this genome)
Step 1: D-Glucose 1-phosphate <=> dTDP-glucose. dTTP + D-Glucose 1-phosphate <=> Diphosphate + dTDP-glucose (R02328, EC 2.7.7.24). Catalysed by glucose-1-phosphate thymidylyltransferase: rfbA (AB1723_18090).
Step 2: dTDP-glucose <=> dTDP-4-oxo-6-deoxy-D-glucose. dTDP-glucose <=> dTDP-4-oxo-6-deoxy-D-glucose + H2O (R06513, EC 4.2.1.46). Catalysed by dTDP-glucose 4,6-dehydratase: rfbB (AB1723_18085).
Step 3: dTDP-4-oxo-6-deoxy-D-glucose <=> dTDP-4-dehydro-beta-L-rhamnose (R06514, EC 5.1.3.13). Catalysed by dTDP-4-dehydrorhamnose 3,5-epimerase: rfbC (AB1723_18095).
Step 4: dTDP-4-dehydro-beta-L-rhamnose <=> dTDP-L-rhamnose. dTDP-L-rhamnose + NADP+ <=> dTDP-4-dehydro-beta-L-rhamnose + NADPH + H+ (R02777, EC 1.1.1.133). Catalysed by dTDP-4-dehydrorhamnose reductase: rfbD (AB1723_18100).

Leucine biosynthesis, 2-oxoisovalerate => 2-oxoisocaproate (module M00432, complete in this genome)
Step 1: 3-Methyl-2-oxobutanoic acid + Acetyl-CoA <=> alpha-Isopropylmalate. Reaction R01213.
Step 2: alpha-Isopropylmalate <=> (2R,3S)-3-Isopropylmalate. alpha-Isopropylmalate <=> 2-Isopropylmaleate + H2O (R03968, EC 4.2.1.33). Catalysed by 3-isopropylmalate/(R)-2-methylmalate dehydratase large subunit: leuC (AB1723_11435); 3-isopropylmalate/(R)-2-methylmalate dehydratase small subunit: leuD (AB1723_11440). Then: (2R,3S)-3-Isopropylmalate <=> 2-Isopropylmaleate + H2O (R04001, EC 4.2.1.33). Catalysed by 3-isopropylmalate/(R)-2-methylmalate dehydratase large subunit: leuC; 3-isopropylmalate/(R)-2-methylmalate dehydratase small subunit: leuD.
Step 3: (2R,3S)-3-Isopropylmalate => 4-Methyl-2-oxopentanoate. (2R,3S)-3-Isopropylmalate + NAD+ <=> (2S)-2-Isopropyl-3-oxosuccinate + NADH + H+ (R04426, EC 1.1.1.85). Catalysed by 3-isopropylmalate dehydrogenase: leuB (AB1723_11445). Then: 4-Methyl-2-oxopentanoate + CO2 <=> (2S)-2-Isopropyl-3-oxosuccinate (R01652). Non-enzymatic.

Phenylalanine biosynthesis, chorismate => phenylpyruvate => phenylalanine (module M00024, complete in this genome)
Step 1: Chorismate <=> Prephenate (R01715, EC 5.4.99.5). Catalysed by chorismate mutase / prephenate dehydratase: pheA (AB1723_07410).
Step 2: Prephenate <=> Phenylpyruvate. Prephenate <=> Phenylpyruvate + H2O + CO2 (R01373, EC 4.2.1.51). Catalysed by chorismate mutase / prephenate dehydratase: pheA.
Step 3: Phenylpyruvate <=> L-Phenylalanine. Reaction R00694.

C10-C20 isoprenoid biosynthesis, bacteria (module M00364, complete in this genome)
Step 1: Dimethylallyl diphosphate + Isopentenyl diphosphate <=> Geranyl diphosphate. Dimethylallyl diphosphate + Isopentenyl diphosphate <=> Diphosphate + Geranyl diphosphate (R01658, EC 2.5.1.1). Catalysed by farnesyl diphosphate synthase: AB1723_09120.
Step 2: Geranyl diphosphate + Isopentenyl diphosphate <=> trans,trans-Farnesyl diphosphate. Geranyl diphosphate + Isopentenyl diphosphate <=> Diphosphate + trans,trans-Farnesyl diphosphate (R02003, EC 2.5.1.10). Catalysed by farnesyl diphosphate synthase: AB1723_09120.
Step 3: trans,trans-Farnesyl diphosphate + Isopentenyl diphosphate <=> Geranylgeranyl diphosphate. Reaction R02061.

Zeaxanthin biosynthesis, lycopene => beta-carotene => zeaxanthin (module M01045, complete in this genome)
Step 1: Lycopene <=> gamma-Carotene (R05341, EC 5.5.1.19). Catalysed by lycopene beta-cyclase: crtY (AB1723_15355).
Step 2: gamma-Carotene <=> beta-Carotene (R03824, EC 5.5.1.19). Catalysed by lycopene beta-cyclase: crtY.
Step 3: beta-Carotene <=> beta-Cryptoxanthin. Reaction R07558.
Step 4: beta-Cryptoxanthin <=> Zeaxanthin. Reaction R07559.

Lysine biosynthesis, DAP aminotransferase pathway, aspartate => lysine (module M00527, partly present)
Step 1: L-Aspartate <=> 4-Phospho-L-aspartate. ATP + L-Aspartate <=> ADP + 4-Phospho-L-aspartate (R00480, EC 2.7.2.4). Catalysed by bifunctional aspartokinase / homoserine dehydrogenase 1: thrA (AB1723_04710).
Step 2: 4-Phospho-L-aspartate <=> L-Aspartate 4-semialdehyde. Reaction R02291.
Step 3: L-Aspartate 4-semialdehyde <=> (2S,4S)-4-Hydroxy-2,3,4,5-tetrahydrodipicolinate. L-Aspartate 4-semialdehyde + Pyruvate <=> (2S,4S)-4-Hydroxy-2,3,4,5-tetrahydrodipicolinate + H2O (R10147, EC 4.3.3.7). Catalysed by 4-hydroxy-tetrahydrodipicolinate synthase: dapA (AB1723_03630).
Step 4: (2S,4S)-4-Hydroxy-2,3,4,5-tetrahydrodipicolinate <=> 2,3,4,5-Tetrahydrodipicolinate. 2,3,4,5-Tetrahydrodipicolinate + NAD+ + H2O <=> (2S,4S)-4-Hydroxy-2,3,4,5-tetrahydrodipicolinate + NADH + H+ (R04198, EC 1.17.1.8). Catalysed by 4-hydroxy-tetrahydrodipicolinate reductase: dapB (AB1723_04940). Alternatively: 2,3,4,5-Tetrahydrodipicolinate + NADP+ + H2O <=> (2S,4S)-4-Hydroxy-2,3,4,5-tetrahydrodipicolinate + NADPH + H+ (R04199, EC 1.17.1.8). Catalysed by 4-hydroxy-tetrahydrodipicolinate reductase: dapB.
Step 5: 2,3,4,5-Tetrahydrodipicolinate <=> LL-2,6-Diaminoheptanedioate. Reaction R07613.
Step 6: LL-2,6-Diaminoheptanedioate <=> meso-2,6-Diaminoheptanedioate (R02735, EC 5.1.1.7). Catalysed by diaminopimelate epimerase: dapF (AB1723_12115).
Step 7: meso-2,6-Diaminoheptanedioate <=> L-Lysine. Reaction R00451.

Ubiquinone biosynthesis, prokaryotes, chorismate (+ polyprenyl-PP) => ubiquinol (module M00117, partly present)
Step 1: Chorismate <=> 4-Hydroxybenzoate. Reaction R01302.
Step 2: 4-Hydroxybenzoate + all-trans-Polyprenyl diphosphate <=> 4-Hydroxy-3-polyprenylbenzoate. all-trans-Polyprenyl diphosphate + 4-Hydroxybenzoate <=> 4-Hydroxy-3-polyprenylbenzoate + Diphosphate (R05000, EC 2.5.1.39). Catalysed by 4-hydroxybenzoate polyprenyltransferase: ubiA (AB1723_13960).
Step 3: 4-Hydroxy-3-polyprenylbenzoate <=> 2-Polyprenylphenol. Reaction R04985.
Step 4: 2-Polyprenylphenol <=> 2-Polyprenyl-6-hydroxyphenol. Reaction R08768.
Step 5: 2-Polyprenyl-6-hydroxyphenol <=> 2-Polyprenyl-6-methoxyphenol. 2-Polyprenyl-6-hydroxyphenol + S-Adenosyl-L-methionine <=> 2-Polyprenyl-6-methoxyphenol + S-Adenosyl-L-homocysteine (R08769, EC 2.1.1.222). Catalysed by 2-polyprenyl-6-hydroxyphenyl methylase / 3-demethylubiquinone-9 3-methyltransferase: ubiG (AB1723_08335).
Step 6: 2-Polyprenyl-6-methoxyphenol <=> 2-Methoxy-6-all-trans-polyprenyl-1,4-benzoquinol. 2-Polyprenyl-6-methoxyphenol + Oxygen <=> 2-Methoxy-6-all-trans-polyprenyl-1,4-benzoquinol + H2O (R12658, EC 1.14.13.-). Catalysed by 2-octaprenyl-6-methoxyphenol hydroxylase: ubiH (AB1723_18970).
Step 7: 2-Methoxy-6-all-trans-polyprenyl-1,4-benzoquinol <=> 5-Methoxy-2-methyl-3-(all-trans-polyprenyl)benzene-1,4-diol. S-Adenosyl-L-methionine + 2-Methoxy-6-all-trans-polyprenyl-1,4-benzoquinol <=> S-Adenosyl-L-homocysteine + 5-Methoxy-2-methyl-3-(all-trans-polyprenyl)benzene-1,4-diol (R09737, EC 2.1.1.201). Catalysed by demethylmenaquinone methyltransferase / 2-methoxy-6-polyprenyl-1,4-benzoquinol methylase: ubiE (AB1723_12050).
Step 8: 5-Methoxy-2-methyl-3-(all-trans-polyprenyl)benzene-1,4-diol <=> 3-Demethylubiquinol. Reaction R12067.
Step 9: 3-Demethylubiquinol <=> Ubiquinol. S-Adenosyl-L-methionine + 3-Demethylubiquinol <=> S-Adenosyl-L-homocysteine + Ubiquinol (R12657, EC 2.1.1.64). Catalysed by 2-polyprenyl-6-hydroxyphenyl methylase / 3-demethylubiquinone-9 3-methyltransferase: ubiG.

Threonine biosynthesis, aspartate => homoserine => threonine (module M00018, partly present)
Step 1: L-Aspartate <=> 4-Phospho-L-aspartate. Reaction R00480 (thrA), as in step 1 of module M00527.
Step 2: 4-Phospho-L-aspartate <=> L-Aspartate 4-semialdehyde. Reaction R02291.
Step 3: L-Aspartate 4-semialdehyde <=> L-Homoserine. L-Homoserine + NAD+ <=> L-Aspartate 4-semialdehyde + NADH + H+ (R01773, EC 1.1.1.3). Catalysed by homoserine dehydrogenase: AB1723_10005; bifunctional aspartokinase / homoserine dehydrogenase 1: thrA. Alternatively: L-Homoserine + NADP+ <=> L-Aspartate 4-semialdehyde + NADPH + H+ (R01775, EC 1.1.1.3). Catalysed by homoserine dehydrogenase: AB1723_10005; bifunctional aspartokinase / homoserine dehydrogenase 1: thrA.
Step 4: L-Homoserine <=> O-Phospho-L-homoserine. Reaction R01771.
Step 5: O-Phospho-L-homoserine <=> L-Threonine. O-Phospho-L-homoserine + H2O <=> L-Threonine + Orthophosphate (R01466, EC 4.2.3.1). Catalysed by threonine synthase: thrC (AB1723_04720).

Trehalose biosynthesis, D-glucose-1P => trehalose (module M00565, partly present)
Step 1: D-Glucose 1-phosphate <=> ADP-glucose. Reaction R00948.
Step 2: ADP-glucose <=> Amylose. ADP-glucose + Amylose <=> ADP + Amylose (R02421, EC 2.4.1.21). Catalysed by starch synthase: glgA (AB1723_06465).
Step 3: Amylose <=> Starch. Reaction R02110.
Step 4: Starch <=> Maltodextrin. Starch + n H2O <=> (n+1) Maltodextrin (R11261, EC 3.2.1.68). Catalysed by isoamylase: glgX (AB1723_05910), glgX (AB1723_06435).
Step 5: Maltodextrin <=> 1-alpha-D-[(1->4)-alpha-D-Glucosyl](n-1)-alpha-D-glucopyranoside (R01824, EC 5.4.99.15). Catalysed by (1->4)-alpha-D-glucan 1-alpha-D-glucosylmutase: treY (AB1723_06445).
Step 6: 1-alpha-D-[(1->4)-alpha-D-Glucosyl](n-1)-alpha-D-glucopyranoside <=> alpha,alpha-Trehalose. 1-alpha-D-[(1->4)-alpha-D-Glucosyl](n-1)-alpha-D-glucopyranoside + H2O <=> alpha,alpha-Trehalose + Maltodextrin (R11256, EC 3.2.1.141). Catalysed by maltooligosyltrehalose trehalohydrolase: treZ (AB1723_06455).

Further reactions
- 15-cis-Phytoene <=> all-trans-Phytofluene. 15-cis-Phytoene + Acceptor <=> all-trans-Phytofluene + Reduced acceptor (R09692, EC 1.3.99.28, 1.3.99.29, 1.3.99.31). Catalysed by phytoene desaturase: AB1723_15360.
- all-trans-Phytofluene <=> all-trans-zeta-Carotene. all-trans-Phytofluene + Acceptor <=> all-trans-zeta-Carotene + Reduced acceptor (R04787, EC 1.3.99.28, 1.3.99.29, 1.3.99.31). Catalysed by phytoene desaturase: AB1723_15360.
- all-trans-zeta-Carotene <=> all-trans-Neurosporene. all-trans-zeta-Carotene + Reduced acceptor + Oxygen <=> all-trans-Neurosporene + 2 H2O + Acceptor (R04798, EC 1.3.99.26, 1.3.99.28, 1.3.99.31). Catalysed by phytoene desaturase: AB1723_15360.
- all-trans-Neurosporene <=> Lycopene. all-trans-Neurosporene + Reduced acceptor + Oxygen <=> Lycopene + Acceptor + 2 H2O (R04800, EC 1.3.99.26, 1.3.99.31). Catalysed by phytoene desaturase: AB1723_15360.
